One subsystem of 521006.8 (emmamglass/PATHGENN), a genome-scale metabolic model of Neisseria gonorrhoeae NCCP11945: 61 reactions and 55 genes.
The model file names no subsystems; reactions are grouped by the subsystem or pathway that their identifiers have in BiGG, VMH, KEGG or MetaCyc, so a group may be only a fragment of its pathway.
The model names genes by KEGG entries, such as ngk:NGK_1004. These are probably homologs, not this organism's own genes.

- PPi + APS -> Sulfate + ATP in the cytosol. Sulfate Adenylyltransferase (EC 2.7.7.4), encoded by ngk:NGK_1004 or taz:TREAZ_1731 or sen:SACE_1473 or brk:CWS35_01960 or pmob:HG718_01310 or maqu:Maq22A_c18930 or rpa:RPA0753 or sno:Snov_3279 or mee:DA075_27050.
- ATP + APS <-> 3-phosphoadenylylsulfate + ADP + H+ in the cytosol. Adenylylsulfate Kinase (EC 2.7.1.25), encoded by taz:TREAZ_1731 or brk:CWS35_01960 or pmob:HG718_01310 or rpa:RPA0753 or sno:Snov_3279.
- H2O + ATP -> ADP + Phosphate + H+ in the cytosol. 3.6.4.9-RXN (EC 3.6.1.15, 3.6.1.3, 3.6.1.5), encoded by ngk:NGK_1221 or mhaz:BHR79_08540 or ngk:NGK_1342.
- ATP -> cAMP + PPi + H+ in the cytosol. Adenylate Cyclase, Nucleus (EC 4.6.1.1), encoded by lep:Lepto7376_4199 or rhl:LPU83_pLPU83d0820 or arp:NIES39_E02730 or ngk:NGK_2086.
- GTP -> cGMP + PPi + H+ in the cytosol. Guanylate Cyclase, Nucleus (EC 4.6.1.1, 4.6.1.2), encoded by lep:Lepto7376_4199 or rhl:LPU83_pLPU83d0820 or arp:NIES39_E02730 or ngk:NGK_2086.
- XTP + H2O -> XMP + PPi + 2 H+ in the cytosol. XTP pyrophosphohydrolase (EC 3.6.1.-, 3.6.1.19, 3.6.1.66), encoded by gct:GC56T3_0826 or ngk:NGK_0356.
- H2O + NAD + IMP <-> NADH + H+ + XMP in the cytosol. IMP dehydrogenase (EC 1.1.1.205), encoded by ngk:NGK_1012.
- H2O + XMP -> Xanthosine + Phosphate in the cytosol. Xanthosine 5'-Phosphate Phosphohydrolase (EC 3.1.3.5), encoded by hip:CGSHiEE_04680.
- ATP + NH3 + XMP -> PPi + AMP + 3 H+ + GMP in the cytosol. Gmp Synthetase (EC 6.3.4.1, 6.3.5.2), encoded by ngk:NGK_2643.
- ATP + H+ + GMP <-> ADP + GDP in the cytosol. Guanylate Kinase (EC 2.7.4.8), encoded by btg:BTB_502p06140 or ngo:NGO1310.
- H2O + GMP <-> Guanosine + Phosphate in the cytosol. 5'-AMP nucleotidase (EC 3.1.3.5), encoded by hip:CGSHiEE_04680.
- H2O + ATP + L-Glutamine + XMP -> PPi + AMP + L-Glutamate + 3 H+ + GMP in the cytosol. GMP synthase (EC 6.3.5.2), encoded by ngk:NGK_2643.
- H2O + GTP -> GMP + PPi + 2 H+ in the cytosol. GTP diphosphohydrolase (diphosphate-forming) (EC 3.6.1.19, 3.6.1.8), encoded by gct:GC56T3_0826 or ngk:NGK_0356.
- 5'-Phosphoribosyl-4-carboxy-5-aminoimidazole -> 5-phosphoribosyl-5-carboxyaminoimidazole + H+ in the cytosol. 5-carboxyamino-1-(5-phospho-D-ribosyl)imidazole carboxymutase (EC 5.4.99.18), encoded by ngo:NGO0748.
- ATP + L-Aspartate + 5'-Phosphoribosyl-4-carboxy-5-aminoimidazole -> ADP + Phosphate + 2 H+ + SAICAR in the cytosol. Phosphoribosylaminoimidazole-Succinocarboxamide Synthetase (EC 6.3.2.6), encoded by ngk:NGK_0487.
- SAICAR <-> AICAR + Fumarate in the cytosol. 6-N-(1,2-Dicarboxyethyl)Amp Amp-Lyase (EC 4.3.2.2), encoded by bhm:D558_2621 or ngk:NGK_2109.
- Adenylosuccinate <-> AMP + Fumarate in the cytosol. 6-N-(1,2-dicarboxyethyl)AMP AMP-lyase (EC 4.3.2.2), encoded by bhm:D558_2621 or ngk:NGK_2109.
- 10-Formyltetrahydrofolate + AICAR <-> FAICAR + Tetrahydrofolate in the cytosol. 10-Formyltetrahydrofolate:5'-phosphoribosyl-5-amino-4- (EC 2.1.2.3), encoded by ngk:NGK_1731.
- 10-Formyltetrahydrofolate + GAR <-> H+ + Tetrahydrofolate + N-Formyl-GAR in the cytosol. Phosphoribosylglycinamide Formyltransferase (EC 2.1.2.2), encoded by ngk:NGK_0286.
- N-Formyl-GAR + H2O + ATP + L-Glutamine -> 5'-Phosphoribosylformylglycinamidine + ADP + Phosphate + L-Glutamate + H+ in the cytosol. Phosphoribosylformylglycinamidine Synthase (EC 6.3.5.3), encoded by ngo:NGO1183.
- ATP + 5'-Phosphoribosylformylglycinamidine <-> ADP + Phosphate + H+ + AIR in the cytosol. Phosphoribosylformylglycinamidine Cyclo-Ligase (EC 6.3.3.1), encoded by ngo:NGO0526.
- AIR + ATP + H2CO3 -> 5-phosphoribosyl-5-carboxyaminoimidazole + ADP + Phosphate + 2 H+ in the cytosol. 5-Amino-1-(5-Phospho-D-Ribosyl)Imidazole:Carbon-Dioxide Ligase (Adp-Forming) (EC 6.3.4.18), encoded by ngk:NGK_0930.
- 5'-Phosphoribosyl-4-carboxy-5-aminoimidazole + H+ <-> CO2 + AIR in the cytosol. 1-(5-Phospho-D-ribosyl)-5-amino-4-imidazolecarboxylate carboxy-lyase (EC 4.1.1.21), no gene assigned.
- FAICAR -> H2O + IMP in the cytosol. IMP 1,2-hydrolase (decyclizing) (EC 2.1.2.3, 3.5.4.10), encoded by ngk:NGK_1731.
- H2O + IMP <-> Inosine + Phosphate in the cytosol. 5'-AMP nucleotidase (EC 3.1.3.5, 3.1.3.99), encoded by hip:CGSHiEE_04680.
- GTP + L-Aspartate + IMP -> Phosphate + GDP + 2 H+ + Adenylosuccinate in the cytosol. ADENYLOSUCCINATE-SYNTHASE-RXN (EC 6.3.4.4), encoded by ngo:NGO0398.
- Adenine + PRPP -> PPi + AMP + H+ in the cytosol. ADENPRIBOSYLTRAN-RXN (EC 2.4.2.7, 2.4.2.8), encoded by nla:NLA_2780 or nmn:NMCC_1572.
- Guanine + PRPP -> PPi + H+ + GMP in the cytosol. Diphosphate 5-Phospho-Alpha-D-Ribosyltransferase (EC 2.4.2.22, 2.4.2.7, 2.4.2.8), encoded by nla:NLA_2780 or nmn:NMCC_1572 or smd:Smed_1386.
- XAN + PRPP -> PPi + H+ + XMP in the cytosol. Xmp:Pyrophosphate Phosphoribosyltransferase (EC 2.4.2.22, 2.4.2.8), encoded by nla:NLA_2780 or smd:Smed_1386.
- H2O + L-Glutamine + PRPP -> PPi + L-Glutamate + H+ + 5-Phosphoribosylamine in the cytosol. Glutamine Ribosylpyrophosphate 5-Phosphate Amidotransferase (EC 2.4.2.14), encoded by ngk:NGK_0405 or metc:MTCT_0573.
- Glycine + 5-Phosphoribosylamine + ATP -> GAR + ADP + Phosphate + H+ in the cytosol. Phosphoribosylglycinamide Synthetase (EC 6.3.4.13), encoded by ngk:NGK_2312.
- ATP + GTP <-> AMP + 2 H+ + Guanosine 5'-triphosphate,3'-diphosphate in the cytosol. Gtp Diphosphokinase (EC 2.7.6.5), encoded by ngo:NGO1308 or psc:A458_18515 or ngk:NGK_1619.
- Guanosine 5'-triphosphate,3'-diphosphate + H2O -> Guanosine 3',5'-bis(diphosphate) + Phosphate + H+ in the cytosol. Guanosine-5'-Triphosphate,3'-Diphosphate Pyrophosphatase (EC 3.6.1.11, 3.6.1.40), encoded by ngk:NGK_0745 or tav:G4V39_10830 or tid:Thein_0147.
- H2O + Guanosine 3',5'-bis(diphosphate) -> GDP + PPi in the cytosol. Guanosine-3',5'-bis(diphosphate) 3'-pyrophosphohydrolase (EC 3.1.7.2), encoded by ngo:NGO1308.
- GDP + Phosphoenolpyruvate + H+ <-> Pyruvate + GTP in the cytosol. GTP:pyruvate 2-O-phosphotransferase (EC 2.7.1.40), encoded by ngo:NGO1881.
- dGDP + Phosphoenolpyruvate + H+ <-> Pyruvate + dGTP in the cytosol. dATP:pyruvate O2-phosphotransferase (EC 2.7.1.40), encoded by ngo:NGO1881.
- dADP + Phosphoenolpyruvate + H+ <-> dATP + Pyruvate in the cytosol. dATP:pyruvate 2-O-phosphotransferase (EC 2.7.1.40), encoded by ngo:NGO1881.
- ATP + dADP <-> ADP + dATP in the cytosol. Dadp Phosphotransferase (EC 2.7.4.6), encoded by ngo:NGO0597.
- dGTP + H2O -> dGMP + PPi + 2 H+ in the cytosol. 2'-Deoxyguanosine 5'-triphosphate diphosphohydrolase (EC 3.6.1.-, 3.6.1.19), encoded by gct:GC56T3_0826 or ngk:NGK_0356.
- ATP + H+ + dGMP <-> ADP + dGDP in the cytosol. Dgmp Phosphotransferase (EC 2.7.4.12, 2.7.4.8), encoded by btg:BTB_502p06140 or ngo:NGO1310.
- GDP + trdrd <-> H2O + dGDP + trdox in the cytosol. 2'-Deoxyguanosine 5'-diphosphate:oxidized-thioredoxin (EC 1.17.4.1), encoded by ngo:NGO0615 or ngk:NGK_1302 or oat:OAN307_c37770.
- ATP + dGDP <-> ADP + dGTP in the cytosol. Dgdp Phosphotransferase (EC 2.7.4.6), encoded by ngo:NGO0597.
- ADP + trdrd <-> H2O + dADP + trdox in the cytosol. 2'-Deoxyadenosine 5'-diphosphate:oxidized-thioredoxin (EC 1.17.4.1), encoded by ngo:NGO0615 or ngk:NGK_1302 or oat:OAN307_c37770.
- dAMP + ATP + H+ <-> ADP + dADP in the cytosol. Atp:Damp Phosphotransferase (EC 2.7.4.11, 2.7.4.3), encoded by ngo:NGO0400.
- H2O + dGMP -> Deoxyguanosine + Phosphate in the cytosol. 2'-Deoxyguanosine 5'-monophosphate phosphohydrolase (EC 3.1.3.5), encoded by hip:CGSHiEE_04680.
- ATP + AMP + H+ <-> 2 ADP in the cytosol. Adenylokinase (EC 2.7.4.3), encoded by ngo:NGO0400.
- ATP + APS -> AppppA + Sulfate + H+ in the cytosol. APS:ATP adenylyltransferase (EC 2.7.7.53), encoded by pfi:PFC_04760.
- H2O + AppppA <-> 2 ADP in the cytosol. Bis(5'-Nucleosyl)-Tetraphosphatase (Symmetrical) (EC 3.6.1.41), encoded by ngo:NGO0231.
- ATP + ADP -> Phosphate + H+ + AppppA in the cytosol. ADP:ATP adenylyltransferase (EC 2.7.7.53), encoded by pfi:PFC_04760.
- 5-Amino-4-imidazolecarboxyamide + PRPP -> AICAR + PPi + H+ in the cytosol. 1-(5'-Phosphoribosyl)-5-Amino-4-Imidazolecarboxamide:Pyrophosphate Phosphoribosyltransferase (EC 2.4.2.7), encoded by nmn:NMCC_1572.
- H2O + AMP -> Adenosine + Phosphate in the cytosol. 5'-Nucleotidase (EC 3.1.3.5), encoded by hip:CGSHiEE_04680.
- H2O + dAMP -> Deoxyadenosine + Phosphate in the cytosol. 2'-Deoxyadenosine 5'-monophosphate phosphohydrolase (EC 3.1.3.5), encoded by hip:CGSHiEE_04680.
- IDP + ATP <-> ADP + ITP in the cytosol. ATP:IDP phosphotransferase (EC 2.7.4.6), encoded by ngo:NGO0597.
- ITP + H2O -> IMP + PPi + 2 H+ in the cytosol. Inosine 5'-triphosphate pyrophosphohydrolase (EC 3.6.1.-, 3.6.1.19, 3.6.1.8), encoded by gct:GC56T3_0826 or ngk:NGK_0356.
- ->. ATP:ADP phosphatransferase, encoded by ngo:NGO0597. Closed in the default model.
- ATP + GDP <-> ADP + GTP in the cytosol. Gdp Phosphotransferase (EC 2.7.4.6), encoded by ngo:NGO0597.
- dIDP + ATP <-> dITP + ADP in the cytosol. Atp:Didp Phosphotransferase (EC 2.7.4.6), encoded by ngo:NGO0597.
- dITP + H2O -> dIMP + PPi + 2 H+ in the cytosol. 2'-Deoxyinosine-5'-triphosphate pyrophosphohydrolase (EC 3.6.1.-, 3.6.1.19), encoded by gct:GC56T3_0826 or ngk:NGK_0356.
- ADPribose + H2O -> AMP + 2 H+ + ribose-5-phosphate in the cytosol. Adp-Ribose Pyrophosphatase (EC 3.6.1.-, 3.6.1.13, 3.6.1.21), encoded by ngk:NGK_0950.
- H2O + H+ + Adenine <-> NH3 + HYXN in the cytosol. Adenine aminohydrolase (EC 3.5.4.2), encoded by acin:CBP34_04590.
- HYXN + PRPP -> PPi + H+ + IMP in the cytosol. Hypoxanthine Phosphoribosyltransferase (EC 2.4.2.8), encoded by nla:NLA_2780.

Subsystem: Purine metabolism